AGORA2 Yersinia enterocolitica subsp palearctica YO527: genome-scale metabolic model of Yersinia enterocolitica subsp palearctica YO527 (version 2.01)
AGORA2 reconstructs the metabolism of human-associated microbes: drafts from KBase/ModelSEED refined with the DEMETER pipeline (Heinken et al. 2023, PMID 36658342).

The model has 2067 reactions, 1966 metabolites and 1216 genes. Metabolites by compartment: cytosol 1650, extracellular space 158, periplasm 158.

Subsystems (reactions, genes):
- Transport, periplasmatic: 331, 0
- Glycerophospholipid metabolism: 206, 72
- Exchange/demand reaction: 166, 110
- Fatty acid synthesis: 136, 17
- Nucleotide interconversion: 73, 67
- Xenobiotics metabolism: 47, 34
- Arginine and proline metabolism: 45, 75
- Cell wall biosynthesis: 41, 40
- Glycolysis/gluconeogenesis: 37, 63
- Methionine and cysteine metabolism: 36, 42
- Valine, leucine, and isoleucine metabolism: 34, 37
- Pentose phosphate pathway: 31, 50
- Vitamin B12 metabolism: 30, 29
- Lipopolysaccharide biosynthesis: 30, 26
- Pyruvate metabolism: 28, 47
- Folate metabolism: 28, 32
- Reactions with no subsystem: 27, 18
- Pentose and glucuronate interconversions: 24, 39
- Glycine, serine, alanine, and threonine metabolism: 23, 46
- NAD metabolism: 23, 29
- Ubiquinone and other terpenoid-quinone biosynthesis: 22, 18
- Flavonoid, isoflavonoid, and polyphenol metabolism: 22, 19
- Histidine metabolism: 21, 31
- Citric acid cycle: 20, 36
- Starch and sucrose metabolism: 20, 20
- Terpenoid backbone biosynthesis: 19, 18
- Tryptophan metabolism: 18, 17
- Fatty acid oxidation: 18, 17
- Aminosugar metabolism: 18, 35
- Peptide metabolism: 18, 8
- Fructose and mannose metabolism: 17, 33
- Miscellaneous: 17, 30
- Phenylalanine metabolism: 17, 32
- Pyrimidine catabolism: 16, 20
- Inositol phosphate metabolism: 16, 18
- Vitamin B6 metabolism: 15, 18
- Purine catabolism: 15, 18
- Lysine metabolism: 15, 17
- Alanine and aspartate metabolism: 14, 26
- CoA synthesis: 13, 19
- Vitamin B2 metabolism: 13, 14
- Purine synthesis: 13, 18
- Glutathione metabolism: 12, 20
- Propanoate metabolism: 10, 25
- Urea cycle: 10, 26
- Sulfur metabolism: 10, 17
- Thiamine metabolism: 10, 16
- Galactose metabolism: 10, 18
- Glutamate metabolism: 10, 23
- Tyrosine metabolism: 9, 19
- Sphingolipid metabolism: 9, 12
- Biotin metabolism: 9, 14
- Pyrimidine synthesis: 9, 29
- Heme synthesis: 9, 11
- Drug metabolism: 8, 1
- Butanoate metabolism: 7, 8
- Beta-alanine metabolism: 7, 13
- N-glycan degradation: 7, 10
- Glyoxylate and dicarboxylate metabolism: 7, 12
- Aminobenzoate degradation: 6, 10
- Nucleotide sugar metabolism: 6, 10
- Ascorbate and aldarate metabolism: 6, 6
- Methane metabolism: 5, 4
- Cholesterol metabolism: 5, 7
- O-glycan degradation: 5, 6
- Unassigned: 5, 7
- Toluene degradation: 4, 4
- Nucleotide salvage pathway: 4, 6
- Phenylpropanoid biosynthesis: 4, 2
- Others: 4, 5
- Geraniol degradation: 4, 7
- Nitrogen metabolism: 4, 4
- Vitamin A metabolism: 4, 6
- Selenoamino acid metabolism: 4, 8
- Benzoate degradation: 3, 3
- Zeatin biosynthesis: 3, 4
- Xylene degradation: 3, 2
- Plant polysaccharide degradation: 3, 3
- Squalene and cholesterol synthesis: 3, 6
- Primary amine metabolism: 3, 2
- Bile acid metabolism: 3, 2
- Fatty acid biosynthesis: 3, 2
- Taurine and hypotaurine metabolism: 3, 5
- ROS detoxification: 3, 7
- Chlorocyclohexane and chlorobenzene degradation: 2, 1
- Steroid metabolism: 2, 3
- Atrazine degradation: 2, 2
- Oxidative phosphorylation: 2, 4
- Nicotine degradation: 2, 2
- Diterpenoid biosynthesis: 2, 1
- tRNA Charging: 2, 3
- Histone phosphorylation: 2, 6
- Limonene and pinene degradation: 2, 1
- CoA catabolism: 2, 3
- Carbon fixation pathways in prokaryotes: 1, 5
- Glycine, serine and threonine metabolism: 1, 1
- Ether lipid metabolism: 1, 1
- Transport, extracellular: 1, 0
- C5-branched dibasic acid metabolism: 1, 2
- Diphthamide synthesis: 1, 1
- Tetrahydrobiopterin metabolism: 1, 1
- Inorganic ion metabolism: 1, 1
- Glycosphingolipid metabolism: 1, 1
- Arachidonic acid metabolism: 1, 2
- N-glycan metabolism: 1, 0
- Biosynthesis of siderophore group nonribosomal peptides: 1, 3
- Naphthalene degradation: 1, 1
- D-Arginine and D-ornithine metabolism: 1, 2
- Oxalate metabolism: 1, 2
- Cyanoamino acid metabolism: 1, 4
- Lipoate metabolism: 1, 1
- Phosphatidylinositol phosphate metabolism: 1, 1
- Carbon fixation in photosynthetic organisms: 1, 1
- Isoquinoline alkaloid biosynthesis: 1, 1
- Bile acid synthesis: 1, 3